Energy Production and Conversion in an organism or community that the file does not name
Subsystem of SRR9206389.asm1 (Gibbons-Lab/2021_microbiome_course_data), a genome-scale metabolic model of an organism or community that the file does not name. It holds 8 reactions and 7 genes.
The model file names no subsystems; reactions are grouped by the subsystem or pathway that their identifiers have in BiGG, VMH, KEGG or MetaCyc, so a group may be only a fragment of its pathway.

1. Acetolactate synthase, EC 2.2.1.6
   H+ + Pyruvate + Thiamine diphosphate -> CO2 + Hydroxy ethyl Thiamin diphosphate  (cytosol)
   Genes: k141_89_82
   MetaNetX MNXR95272

2. FADH2 dehydrogenase (menaquinone 7 as acceptor)
   FADH2 + Menaquinone 7 -> FAD + Menaquinol 7  (cytosol)
   Genes: k141_89_61

3. Isocitrate:NADP+ oxidoreductase (decarboxylating)
   Isocitrate + NADP+ <-> H+ + NADPH + Oxalosuccinate  (cytosol)
   Genes: k141_38_131

4. Oxalosuccinate carboxy-lyase (2-oxoglutarate-forming)
   H+ + Oxalosuccinate -> 2-Oxoglutarate + CO2  (cytosol)
   Genes: k141_38_131

5. Phosphofructokinase (s7p)
   ATP + Sedoheptulose 7-phosphate -> ADP + Sedoheptulose 1,7-bisphosphate + H+  (cytosol)
   Genes: k141_38_136

6. Pyruvate:menaquinone oxidoreductase
   H2O + Menaquinone 7 + Pyruvate -> Acetate + CO2 + Menaquinol 7  (cytosol)
   Genes: k141_53_56

7. Acetyl-CoA synthetase
   Acetate + ATP + CoA -> Acetyl-CoA + AMP + Diphosphate  (cytosol)
   Genes: k141_67_63

8. Succinate dehydrogenase dehydrogenase (menaquinone 8 as acceptor)
   FAD + 2 H+ + Menaquinone 7 + Succinate -> FADH2 + Fumarate + Menaquinol 7  (cytosol)
   Genes: k141_94_17